SRR9205772.asm1 (Gibbons-Lab/2021_microbiome_course_data): ATP-driven transport
Organism: an organism or community that the file does not name
11 reactions and 10 genes.
The model file names no subsystems; reactions are grouped by the subsystem or pathway that their identifiers have in BiGG, VMH, KEGG or MetaCyc, so a group may be only a fragment of its pathway.

reaction | equation | compartment | EC | gene rule | PMID
L-arginine transport via ABC system | L-Arginine [extracellular space] + ATP [cytosol] + H2O [cytosol] -> ADP [cytosol] + L-Arginine [cytosol] + H+ [cytosol] + Phosphate [cytosol] | several | 3.6.3.21 | k141_111_124 or k141_122_233 or k141_17_8 or k141_98_16 or k141_98_180 | -
L-asparagine transport via ABC system | L-Asparagine [extracellular space] + ATP [cytosol] + H2O [cytosol] -> ADP [cytosol] + L-Asparagine [cytosol] + H+ [cytosol] + Phosphate [cytosol] | several | - | k141_122_233 or k141_17_8 or k141_98_180 | -
Glycine transport via ABC system | ATP [cytosol] + Glycine [extracellular space] + H2O [cytosol] -> ADP [cytosol] + Glycine [cytosol] + H+ [cytosol] + Phosphate [cytosol] | several | - | k141_122_233 or k141_17_8 or k141_98_180 | -
L-lysine transport via ABC system | ATP [cytosol] + H2O [cytosol] + L-Lysine [extracellular space] -> ADP [cytosol] + H+ [cytosol] + L-Lysine [cytosol] + Phosphate [cytosol] | several | 3.6.3.21 | k141_122_233 or k141_17_8 or k141_98_180 | -
NAabc | ATP [cytosol] + H2O [cytosol] + Sodium [extracellular space] -> ADP [cytosol] + H+ [cytosol] + Sodium [cytosol] + Phosphate [cytosol] | several | - | k141_55_17 or k141_98_234 | -
NO3abc | ATP [cytosol] + H2O [cytosol] + Nitrate [extracellular space] -> ADP [cytosol] + H+ [cytosol] + Nitrate [cytosol] + Phosphate [cytosol] | several | - | k141_89_5 or (k141_89_3 and k141_89_5) | -
PHEabc | ATP [cytosol] + H2O [cytosol] + L-Phenylalanine [extracellular space] -> ADP [cytosol] + H+ [cytosol] + L-Phenylalanine [cytosol] + Phosphate [cytosol] | several | - | k141_122_233 or k141_17_8 or k141_98_180 | -
L-serine transport via ABC system | ATP [cytosol] + H2O [cytosol] + L-Serine [extracellular space] -> ADP [cytosol] + H+ [cytosol] + Phosphate [cytosol] + L-Serine [cytosol] | several | - | k141_122_233 or k141_17_8 or k141_98_180 | -
L-threonine transport via ABC system | ATP [cytosol] + H2O [cytosol] + L-Threonine [extracellular space] -> ADP [cytosol] + H+ [cytosol] + Phosphate [cytosol] + L-Threonine [cytosol] | several | - | k141_122_233 or k141_17_6 or k141_17_8 or k141_98_180 | -
TRPabc | ATP [cytosol] + H2O [cytosol] + L-Tryptophan [extracellular space] -> ADP [cytosol] + H+ [cytosol] + Phosphate [cytosol] + L-Tryptophan [cytosol] | several | - | k141_122_233 or k141_17_8 or k141_98_180 | -
TYRabc | ATP [cytosol] + H2O [cytosol] + L-Tyrosine [extracellular space] -> ADP [cytosol] + H+ [cytosol] + Phosphate [cytosol] + L-Tyrosine [cytosol] | several | - | k141_122_233 or k141_17_8 or k141_98_180 | -